Organism: Homo sapiens
Category: Metabolite Pathway / Metabolic

## Description
A triglyceride (TG, triacylglycerol, TAG, or triacylglyceride) is an ester derived from glycerol and three fatty acids. Triglycerides are the main constituents of body fat in humans and other animals, as well as vegetable fat. They are also present in the blood to enable the bidirectional transference of adipose fat and blood glucose from the liver, and are a major component of human skin oils. (Wikipedia) De novo biosynthesis of triglycerides is also known as the phosphatidic acid pathway, and it is mainly associated with the liver and adipose tissue. All membrane-localized enzymes are coloured dark green in the image. First, dihydroxyacetone phosphate (or glycerone phosphate) from glycolysis is used by the cytosolic enzyme glycerol-3-phosphate dehydrogenase [NAD(+)] to synthesize sn-glycerol 3-phosphate. Second, the mitochondrial outer membrane enzyme glycerol-3-phosphate acyltransferase esterifies an acyl-group to the sn-1 position of sn-glycerol 3-phosphate to form 1-acyl-sn-glycerol 3-phosphate (lysophosphatidic acid or LPA). The next three steps are localized to the endoplasmic reticulum membrane. The enzyme 1-acyl-sn-glycerol-3-phosphate acyltransferase converts LPA into phosphatidic acid (1,2-diacyl-sn-glycerol 3-phosphate) by esterifying an acyl-group to the sn-2 position of the glycerol backbone. Next, magnesium-dependent phosphatidate phosphatase catalyzes the conversion of phosphatidic acid into diacylglycerol. Last, the enzyme diacylglycerol O-acyltransferase synthesizes triacylglycerol from diacylglycerol and a fatty acyl-CoA.

## Proteins
Glycerol-3-phosphate acyltransferase 1, mitochondrial (GPAM, Q9HCL2); Glycerol-3-phosphate dehydrogenase [NAD(+)], cytoplasmic (GPD1, P21695); 1-acyl-sn-glycerol-3-phosphate acyltransferase alpha (AGPAT1, Q99943); Diacylglycerol O-acyltransferase 1 (DGAT1, O75907); Phosphatidate phosphatase LPIN1 (LPIN1, Q14693)

## Metabolites
Coenzyme A; DG(i-21:0/i-24:0/0:0); Dihydroxyacetone phosphate; Glycerol 3-phosphate; Heneicosanoyl-CoA; Hydrogen Ion; Isoheneicosanoyl-CoA; Isotetracosanoyl-CoA; LPA(i-21:0/0:0); NAD; NADH; PA(i-21:0/i-24:0); Phosphate; TG(i-21:0/i-24:0/21:0); Water

## Reactions
1. NADH + Dihydroxyacetone phosphate + Hydrogen Ion => NAD + Glycerol 3-phosphate; catalysed by Glycerol-3-phosphate dehydrogenase [NAD(+)], cytoplasmic (GPD1)
2. Isoheneicosanoyl-CoA + Glycerol 3-phosphate => Coenzyme A + LPA(i-21:0/0:0); catalysed by Glycerol-3-phosphate acyltransferase 1, mitochondrial (GPAM)
3. Isotetracosanoyl-CoA + LPA(i-21:0/0:0) => Coenzyme A + PA(i-21:0/i-24:0); catalysed by 1-acyl-sn-glycerol-3-phosphate acyltransferase alpha (AGPAT1)
4. Water + PA(i-21:0/i-24:0) => DG(i-21:0/i-24:0/0:0) + Phosphate; catalysed by Phosphatidate phosphatase LPIN1 (LPIN1)
5. Heneicosanoyl-CoA + DG(i-21:0/i-24:0/0:0) => Coenzyme A + TG(i-21:0/i-24:0/21:0); catalysed by Diacylglycerol O-acyltransferase 1 (DGAT1)

## Linked pathways
Glycolysis via Dihydroxyacetone phosphate

## References
PMID 18238778, PMID 21873652, PMID 16214399, PMID 8944226, PMID 24549054, PMID 7772607, PMID 14702039, PMID 17974005

Pathway: De Novo Triacylglycerol Biosynthesis TG(i-21:0/i-24:0/21:0) (SMP0041560, PW042464)